Nicotinate and nicotinamide metabolism in an organism or community that the file does not name
Subsystem of bin47.mdl (vicru93/Community-scale-metabolic-modelling-in-AD), a genome-scale metabolic model of an organism or community that the file does not name. It holds 15 reactions and 24 genes.
The model file names no subsystems; reactions are grouped by the subsystem or pathway that their identifiers have in BiGG, VMH, KEGG or MetaCyc, so a group may be only a fragment of its pathway.

1. NAD+ phosphohydrolase, EC 3.6.1.22, 3.6.1.9
   H2O + NAD → AMP + 2 H+ + Nicotinamide ribonucleotide  (cytosol)
   Genes: bin47.fa_assembly.RAST.CDS.1420_mRNA and bin47.fa_assembly.RAST.CDS.1420

2. Nicotinamide ribonucleotide phosphohydrolase, EC 3.1.3.5
   H2O + Nicotinamide ribonucleotide → Phosphate + N-Ribosylnicotinamide  (cytosol)
   Genes: (bin47.fa_assembly.RAST.CDS.1646 and bin47.fa_assembly.RAST.CDS.1646_mRNA) or (bin47.fa_assembly.RAST.CDS.408_mRNA and bin47.fa_assembly.RAST.CDS.408)

3. N-Ribosylnicotinamide:orthophosphate ribosyltransferase, EC 2.4.2.1
   Phosphate + N-Ribosylnicotinamide ⇌ H+ + Nicotinamide + Ribose 1-phosphate  (cytosol)
   Genes: (bin47.fa_assembly.RAST.CDS.391 and bin47.fa_assembly.RAST.CDS.392 and bin47.fa_assembly.RAST.CDS.392_mRNA) or bin47.fa_assembly.RAST.CDS.391

4. Nicotinate D-ribonucleoside:orthophosphate ribosyltransferase, EC 2.4.2.1
   Phosphate + Nicotinate D-ribonucleoside ⇌ H+ + Niacin + Ribose 1-phosphate  (cytosol)
   Genes: bin47.fa_assembly.RAST.CDS.391 and bin47.fa_assembly.RAST.CDS.392 and bin47.fa_assembly.RAST.CDS.392_mRNA

5. Nicotinate D-ribonucleotide:diphosphate phosphoribosyltransferase, EC 2.4.2.11
   PRPP + Niacin → PPi + Nicotinate ribonucleotide  (cytosol)

6. Nicotinate D-ribonucleotide phosphohydrolase, EC 3.1.3.5
   H2O + Nicotinate ribonucleotide → Phosphate + Nicotinate D-ribonucleoside  (cytosol)
   Genes: (bin47.fa_assembly.RAST.CDS.1646 and bin47.fa_assembly.RAST.CDS.1646_mRNA) or (bin47.fa_assembly.RAST.CDS.408_mRNA and bin47.fa_assembly.RAST.CDS.408) or (bin47.fa_assembly.RAST.CDS.1808 and bin47.fa_assembly.RAST.CDS.1808_mRNA)

7. Nicotinamide-D-ribonucleotide amidohydrolase, EC 3.5.1.42
   H2O + Nicotinamide ribonucleotide ⇌ NH3 + Nicotinate ribonucleotide  (cytosol)
   Genes: bin47.fa_assembly.RAST.CDS.854

8. ATP:nicotinamide-nucleotide adenylyltransferase, EC 2.7.7.18, 2.7.7.1
   ATP + Nicotinate ribonucleotide ⇌ PPi + Deamido-NAD  (cytosol)
   Genes: bin47.fa_assembly.RAST.CDS.2379 and bin47.fa_assembly.RAST.CDS.2379_mRNA

9. deamido-NAD+:ammonia ligase (AMP-forming), EC 6.3.1.5, 6.3.5.1
   ATP + NH3 + Deamido-NAD → NAD + PPi + AMP + 2 H+  (cytosol)
   Genes: bin47.fa_assembly.RAST.CDS.2638 and bin47.fa_assembly.RAST.CDS.2638_mRNA

10. ATP:nicotinamide-nucleotide adenylyltransferase, EC 2.7.7.18, 2.7.7.1
   ATP + Nicotinamide ribonucleotide → NAD + PPi  (cytosol)
   Genes: bin47.fa_assembly.RAST.CDS.2379 and bin47.fa_assembly.RAST.CDS.2379_mRNA

11. ATP:NAD+ 2'-phosphotransferase, EC 2.7.1.23
   ATP + NAD ⇌ NADP + ADP + H+  (cytosol)
   Genes: bin47.fa_assembly.RAST.CDS.378_mRNA and bin47.fa_assembly.RAST.CDS.378

12. L-aspartate:oxygen oxidoreductase, EC 1.4.3.16
   O2 + L-Aspartate → H2O2 + H+ + Iminoaspartate  (cytosol)
   Genes: bin47.fa_assembly.RAST.CDS.2213_mRNA and bin47.fa_assembly.RAST.CDS.2213

13. glycerone phosphate:iminosuccinate alkyltransferase (cyclizing), EC 2.5.1.72
   Glycerone-phosphate + Iminoaspartate → 2 H2O + Phosphate + Quinolinate  (cytosol)
   Genes: bin47.fa_assembly.RAST.CDS.2212_mRNA and bin47.fa_assembly.RAST.CDS.2212

14. Nicotinate-nucleotide:pyrophosphate phosphoribosyltransferase (carboxylating), EC 2.4.2.19
   H+ + PRPP + Quinolinate → CO2 + PPi + Nicotinate ribonucleotide  (cytosol)
   Genes: bin47.fa_assembly.RAST.CDS.2214 and bin47.fa_assembly.RAST.CDS.2214_mRNA

15. L-aspartate:NADP+ oxidoreductase (deaminating), EC 1.4.1.21
   NADP + L-Aspartate → NADPH + 2 H+ + Iminoaspartate  (cytosol)